One subsystem of Generated by homology with MetaCyc database (JunGeng/Microbiota-D3), a genome-scale metabolic model of Fusobacterium mortiferum ATCC 9817: 4 reactions and 7 genes.

- CoA + 2 Oxidized-ferredoxins + pyruvate <=> acetyl-CoA + CO2 + H+ + 2 Reduced-ferredoxins in the system. pyruvate synthase;pyruvate:ferredoxin oxidoreductase;pyruvate ferredoxin oxidoreductase;pyruvate-ferredoxin oxidoreductase (EC 1.2.7.1), encoded by C4N19_RS06780 [WP_005884346.1] or porA [WP_005884350.1] or C4N19_RS06795 [WP_005884351.1] or nifJ [WP_005887010.1]. Rhea 12768; KEGG R01196.
- 2 acetyl-CoA <=> acetoacetyl-CoA + CoA in the system. acetyl-CoA C-acetyltransferase;acetoacetyl-CoA thiolase;acetyl-CoA acetyltransferase;acetoacetyl-CoA beta-ketothiolase (EC 2.3.1.9), encoded by C4N19_RS07610 [WP_005884643.1]. Rhea 21039; KEGG R00238.
- acetoacetate + acetyl-CoA <=> acetate + acetoacetyl-CoA in the system. acetoacetyl-CoA transferase;acetate-acetoacetate CoA-transferase (EC 2.8.3.9), encoded by C4N19_RS04925 [WP_005883699.1] or C4N19_RS04930 [WP_005883700.1]. Rhea 27809; KEGG R01359.
- acetoacetate + butanoyl-CoA <=> acetoacetyl-CoA + butanoate in the system. butyryl-CoA:acetoacetate CoA-transferase;butyrate-acetoacetate CoA-transferase (EC 2.8.3.9), encoded by C4N19_RS04925 [WP_005883699.1]. Rhea 12961; KEGG R01365.

Genes: C4N19_RS07610, C4N19_RS04925, C4N19_RS04930, C4N19_RS06780, porA, C4N19_RS06795, nifJ

Subsystem: pyruvate fermentation to acetone